Histidine metabolism in Companilactobacillus farciminis KCTC 3681 = DSM 20184
Subsystem of Lactobacillus farciminis KCTC 3681 = DSM 20184 (Tjmoutinho/Lactobacillus), a genome-scale metabolic model of Companilactobacillus farciminis KCTC 3681 = DSM 20184. It holds 14 reactions and 13 genes.
The model file names no subsystems; reactions are grouped by the subsystem or pathway that their identifiers have in BiGG, VMH, KEGG or MetaCyc, so a group may be only a fragment of its pathway.

- 2-Oxoglutarate + L-histidinol-phosphate <=> L-Glutamate + imidazole acetol-phosphate in the cytosol. 5-Amino-2-oxopentanoate:2-oxoglutarate aminotransferase (EC 2.6.1.9), encoded by 936140_._5_._peg_._1301.
- H2O + N-Formyl-L-glutamate <=> L-Glutamate + Formate in the cytosol. N-Formyl-L-glutamate amidohydrolase (EC 3.5.1.68), encoded by 936140_._5_._peg_._519.
- L-Glutamate + Formamide => H2O + N-Formimino-L-glutamate in the cytosol. N-Formimino-L-glutamate formiminohydrolase (EC 3.5.3.8), encoded by 936140_._5_._peg_._1471.
- L-Glutamate + 5-Formiminotetrahydrofolate <=> Tetrahydrofolate + N-Formimino-L-glutamate in the cytosol. 5-Formiminotetrahydrofolate:L-glutamate N-formiminotransferase (EC 2.1.2.5), encoded by 936140_._5_._peg_._1424.
- H2O + N-Formyl-L-aspartate <=> L-Aspartate + Formate in the cytosol. N-Formyl-L-aspartate amidohydrolase (EC 3.5.1.15, 3.5.1.8), encoded by 936140_._5_._peg_._2444.
- ATP + PRPP => PPi + H+ + Phosphoribosyl-ATP in the cytosol. 1-(5-phospho-D-ribosyl)-ATP:diphosphate phospho-alpha-D-ribosyl-transferase (EC 2.4.2.17), encoded by 936140_._5_._peg_._1291.
- H2O + Phosphoribosyl-ATP => PPi + 2 H+ + Phosphoribosyl-AMP in the cytosol. Phosphoribosyl-ATP pyrophosphohydrolase (EC 3.6.1.31), encoded by 936140_._5_._peg_._1299 and 936140_._5_._peg_._1300.
- H2O + Phosphoribosyl-AMP <=> phosphoribosylformiminoaicar-phosphate in the cytosol. 1-(5-phospho-D-ribosyl)-AMP 1,6-hydrolase (EC 3.5.4.19), encoded by 936140_._5_._peg_._1299 and 936140_._5_._peg_._1300.
- H+ + phosphoribosylformiminoaicar-phosphate <=> phosphoribulosylformimino-AICAR-phosphate in the cytosol. N-(5'-Phospho-D-ribosylformimino)-5-amino-1- (5''-phospho-D-ribosyl)-4-imidazolecarboxamide ketol-isomerase (EC 5.3.1.16), encoded by 936140_._5_._peg_._1297.
- L-Glutamine + phosphoribulosylformimino-AICAR-phosphate => L-Glutamate + 2 H+ + D-erythro-imidazol-glycerol-phosphate + AICAR in the cytosol. Imidazole-glycerol-3-phosphate synthase (EC 2.4.2.-, 4.1.3.-, 4.3.2.10), encoded by 936140_._5_._peg_._1298.
- D-erythro-imidazol-glycerol-phosphate => H2O + imidazole acetol-phosphate in the cytosol. D-erythro-1-(Imidazol-4-yl)glycerol 3-phosphate hydro-lyase (EC 4.2.1.19), encoded by 936140_._5_._peg_._1295.
- H2O + L-histidinol-phosphate => Phosphate + L-Histidinol in the cytosol. L-Histidinol-phosphate phosphohydrolase (EC 3.1.3.15), encoded by 936140_._5_._peg_._1290.
- NAD + L-Histidinol <=> NADH + H+ + L-Histidinal in the cytosol. L-Histidinol:NAD+ oxidoreductase (EC 1.1.1.23), encoded by 936140_._5_._peg_._1294 or 936140_._5_._peg_._1294.
- H2O + NAD + L-Histidinal => NADH + 2 H+ + L-Histidine in the cytosol. L-Histidinal:NAD+ oxidoreductase (EC 1.1.1.23), encoded by 936140_._5_._peg_._1294 or 936140_._5_._peg_._1294.